AGORA2 Clostridioides mangenotii TR: NAD metabolism
Organism: Clostridioides mangenotii TR
14 reactions and 10 genes.

- L-aspartate + H2O + O2 → Hydrogen peroxide + Ammonium + Oxaloacetate in the cytosol. L-aspartate oxidase (EC 1.4.3.16), encoded by T473_RS0107270.
- L-aspartate + Fumarate → H+ + Iminoaspartate + Succinate in the cytosol. L-aspartate oxidase (EC 1.4.3.16), no gene assigned.
- Dihydroxyacetone phosphate + Iminoaspartate → 2 H2O + phosphate + quinolinate(2-) in the cytosol. quinolinate synthase (EC 4.1.99.-), encoded by T473_RS0107280.
- 2 H+ + 5-Phospho-alpha-D-ribose 1-diphosphate + quinolinate(2-) → CO2 + Nicotinate D-ribonucleotide + Diphosphate in the cytosol. Nicotinate-Nucleotide Diphosphorylase (Carboxylating) (EC 2.4.2.19), encoded by T473_RS0107275.
- ATP + H+ + Nicotinate D-ribonucleotide → Deamino-NAD+ + Diphosphate in the cytosol. Nicotinate-Nucleotide Adenylyltransferase (EC 2.7.7.1, 2.7.7.18), encoded by T473_RS0102575.
- ATP + Deamino-NAD+ + Ammonium → AMP + H+ + NAD+ + Diphosphate in the cytosol. NAD synthase (nh3) (EC 6.3.1.5, 6.3.5.1), encoded by T473_RS0104730.
- 5,6-Dimethylbenzimidazole + Nicotinate D-ribonucleotide → N1-(5-Phospho-alpha-D-ribosyl)-5,6-dimethylbenzimidazole + H+ + Nicotinate in the cytosol. Nicotinate-nucleotide dimethylbenzimidazole phosphoribosyltransferase (EC 2.4.2.21), encoded by T473_RS0106720.
- H+ + Nicotinate + 5-Phospho-alpha-D-ribose 1-diphosphate → Nicotinate D-ribonucleotide + Diphosphate in the cytosol. NAPRTase (EC 2.4.2.11), encoded by T473_RS0113705.
- H+ + Nicotinate + alpha-D-Ribose 1-phosphate ⇌ Nicotinate D-ribonucleoside + phosphate in the cytosol. nucleotide phosphatase (EC 2.4.2.1), encoded by T473_RS0104410.
- L-aspartate + O2 → Hydrogen peroxide + H+ + Iminoaspartate in the cytosol. L-aspartate oxidase (EC 1.4.3.16), encoded by T473_RS0107270.
- ATP + NAD+ → ADP + H+ + NADP+ in the cytosol. NAD Kinase (EC 2.7.1.23), encoded by T473_RS0113165.
- dTTP + NAD+ → dTDP + H+ + NADP+ in the cytosol. NAD kinase (dTTP) (EC 2.7.1.23), encoded by T473_RS0113165.
- phosphate + N-Ribosylnicotinamide ⇌ H+ + Nicotinamide + alpha-D-Ribose 1-phosphate in the cytosol. Purine-Nucleoside Phosphorylase (EC 2.4.2.-, 2.4.2.1), encoded by T473_RS0104410.
- H2O + Nicotinamide → Nicotinate + Ammonium in the cytosol. nicotinamidase (EC 3.5.1.19), encoded by T473_RS0104540.